Thiamine metabolism in Saccharomyces cerevisiae S288C
Subsystem of ecYeastGEM_Osm (SysBioChalmers/workshops), a genome-scale metabolic model of Saccharomyces cerevisiae S288C. It holds 26 reactions and 13 genes.

1. acid phosphatase (secreted) (arm) (arm_r_0116)
   FMN + H2O → pmet_r_0116  (extracellular)
   Genes: PHO5 or PHO11 or PHO3 or PHO12

2. acid phosphatase (secreted) (No1) (r_0116No1)
   pmet_r_0116 [extracellular] + 2.9899e-07 prot_P00635 [cytoplasm] → phosphate [extracellular] + riboflavin [extracellular]
   Genes: PHO5

3. acid phosphatase (secreted) (No2) (r_0116No2)
   pmet_r_0116 [extracellular] + 2.9899e-07 prot_P35842 [cytoplasm] → phosphate [extracellular] + riboflavin [extracellular]
   Genes: PHO11

4. acid phosphatase (secreted) (No3) (r_0116No3)
   pmet_r_0116 [extracellular] + 2.9899e-07 prot_P24031 [cytoplasm] → phosphate [extracellular] + riboflavin [extracellular]
   Genes: PHO3

5. acid phosphatase (secreted) (No4) (r_0116No4)
   pmet_r_0116 [extracellular] + 2.9899e-07 prot_P38693 [cytoplasm] → phosphate [extracellular] + riboflavin [extracellular]
   Genes: PHO12

6. adenylate kinase (arm) (arm_r_0148)
   AMP + ATP → pmet_r_0148  (cytoplasm)
   Genes: FAP7 or ADK1

7. adenylate kinase (No1) (r_0148No1)
   pmet_r_0148 + 5.5556e-06 prot_Q12055 → 2 ADP  (cytoplasm)
   Genes: FAP7

8. adenylate kinase (No2) (r_0148No2)
   pmet_r_0148 + 5.5556e-06 prot_P07170 → 2 ADP  (cytoplasm)
   Genes: ADK1

9. adenylate kinase (No1) (r_0149No1)
   AMP [mitochondrion] + ATP [mitochondrion] + 2.3742e-06 prot_P26364 [cytoplasm] → 2 ADP [mitochondrion]
   Genes: ADK2

10. adenylate kinase (GTP) (No1) (r_0150No1)
   AMP [mitochondrion] + GTP [mitochondrion] + 2.3742e-06 prot_P26364 [cytoplasm] → ADP [mitochondrion] + GDP [mitochondrion]
   Genes: ADK2

11. alkaline phosphatase (dihydroneopterin) (No1) (r_0188No1)
   7,8-dihydroneopterin 3'-triphosphate + 3 H2O + 2.3511e-06 prot_P11491 → 7,8-dihydroneopterin + 2 H+ + 3 phosphate  (cytoplasm)
   Genes: PHO8

12. hydroxyethylthiazole kinase (No1) (r_0556No1)
   5-(2-hydroxyethyl)-4-methylthiazole + ATP + 6.6908e-05 prot_P41835 → 4-methyl-5-(2-phosphonooxyethyl)thiazole + ADP + H+  (cytoplasm)
   Genes: THI6

13. thiamine-phosphate diphosphorylase (No1) (r_1036No1)
   4-amino-2-methyl-5-diphosphomethylpyrimidine + 4-methyl-5-(2-phosphonooxyethyl)thiazole + H+ + 6.6908e-05 prot_P41835 → diphosphate + TMP  (cytoplasm)
   Genes: THI6

14. hydroxymethylpyrimidine kinase (ATP) (arm) (arm_r_0561)
   4-amino-5-hydroxymethyl-2-methylpyrimidine + ATP → pmet_r_0561  (cytoplasm)
   Genes: THI20 or THI21 or THI22

15. hydroxymethylpyrimidine kinase (ATP) (No1) (r_0561No1)
   pmet_r_0561 + 0.00064599 prot_Q08224 → 4-amino-2-methyl-5-phosphomethylpyrimidine + ADP + H+  (cytoplasm)
   Genes: THI20

16. phosphomethylpyrimidine kinase (arm) (arm_r_0903)
   4-amino-2-methyl-5-phosphomethylpyrimidine + ATP → pmet_r_0903  (cytoplasm)
   Genes: THI20 or THI21 or THI22

17. phosphomethylpyrimidine kinase (No1) (r_0903No1)
   0.00064599 prot_Q08224 + pmet_r_0903 → 4-amino-2-methyl-5-diphosphomethylpyrimidine + ADP  (cytoplasm)
   Genes: THI20

18. phosphomethylpyrimidine kinase (No2) (r_0903No2)
   0.00064599 prot_Q08975 + pmet_r_0903 → 4-amino-2-methyl-5-diphosphomethylpyrimidine + ADP  (cytoplasm)
   Genes: THI21

19. phosphomethylpyrimidine kinase (No3) (r_0903No3)
   0.00064599 prot_Q06490 + pmet_r_0903 → 4-amino-2-methyl-5-diphosphomethylpyrimidine + ADP  (cytoplasm)
   Genes: THI22

20. hydroxymethylpyrimidine kinase (ATP) (No2) (r_0561No2)
   pmet_r_0561 + 0.00064599 prot_Q08975 → 4-amino-2-methyl-5-phosphomethylpyrimidine + ADP + H+  (cytoplasm)
   Genes: THI21

21. hydroxymethylpyrimidine kinase (ATP) (No3) (r_0561No3)
   pmet_r_0561 + 0.00064599 prot_Q06490 → 4-amino-2-methyl-5-phosphomethylpyrimidine + ADP + H+  (cytoplasm)
   Genes: THI22

22. thiamin diphosphatase (No1) (r_1032No1)
   2 H2O [extracellular] + TDP [extracellular] + 4.0258e-06 prot_P24031 [cytoplasm] → H+ [extracellular] + 2 phosphate [extracellular] + thiamine [extracellular]
   Genes: PHO3

23. thiamin phosphatase (No1) (r_1033No1)
   H2O [extracellular] + TMP [extracellular] + 2.9899e-07 prot_P24031 [cytoplasm] → phosphate [extracellular] + thiamine [extracellular]
   Genes: PHO3

24. thiamine diphosphokinase (No1) (r_1034No1)
   ATP + thiamine + 0.0040258 prot_P35202 → AMP + H+ + TDP  (cytoplasm)
   Genes: THI80

25. thiamine-diphosphate kinase (No1) (r_1035No1)
   ATP + TDP + 0.0040258 prot_P35202 → ADP + thiamine(1+) triphosphate(4-)  (cytoplasm)
   Genes: THI80

26. adenylate kinase (GTP) (reversible) (No1) (r_0150_REVNo1)
   ADP [mitochondrion] + GDP [mitochondrion] + 2.3742e-06 prot_P26364 [cytoplasm] → AMP [mitochondrion] + GTP [mitochondrion]
   Genes: ADK2

Genes: PHO5, PHO11, PHO3, PHO12, FAP7, ADK1, ADK2, PHO8, THI6, THI20, THI21, THI22, THI80